# Biosynthesis of cofactors - Bradyrhizobium sp. ORS 285 (part 2 of 2)
KEGG pathway bro01240
Organism: Bradyrhizobium sp. ORS 285 (Prokaryotes > Bacteria > Alphaproteobacteria > Bradyrhizobium)
Derived from the reference map by orthology, which does not show that the pathway is active here.

[Riboflavin biosynthesis, plants and bacteria, GTP => riboflavin/FMN/FAD (module M00125, partly present)]
(4) 5-Amino-6-(5'-phospho-D-ribitylamino)uracil => 5-Amino-6-(1-D-ribitylamino)uracil. Reaction R07280. No gene is listed for this step.
(5) New starting compound: D-Ribulose 5-phosphate => L-3,4-Dihydroxybutan-2-one 4-phosphate. D-Ribulose 5-phosphate <=> L-3,4-Dihydroxybutan-2-one 4-phosphate + Formate (R07281, EC 4.1.99.12). Catalysed by 3,4-dihydroxy 2-butanone 4-phosphate synthase / GTP cyclohydrolase II: BRAD285_5120.
(6) 5-Amino-6-(1-D-ribitylamino)uracil + L-3,4-Dihydroxybutan-2-one 4-phosphate => 6,7-Dimethyl-8-(D-ribityl)lumazine. 5-Amino-6-(1-D-ribitylamino)uracil + L-3,4-Dihydroxybutan-2-one 4-phosphate <=> 6,7-Dimethyl-8-(D-ribityl)lumazine + 2 H2O + Orthophosphate (R04457, EC 2.5.1.78). Catalysed by 6,7-dimethyl-8-ribityllumazine synthase: ribH (BRAD285_4183), BRAD285_6003.
(7) 6,7-Dimethyl-8-(D-ribityl)lumazine => Riboflavin. 2 6,7-Dimethyl-8-(D-ribityl)lumazine <=> Riboflavin + 5-Amino-6-(1-D-ribitylamino)uracil (R00066, EC 2.5.1.9). Catalysed by riboflavin synthase: ribC (BRAD285_4184).
(8) Riboflavin => FMN. ATP + Riboflavin <=> ADP + FMN (R00549, EC 2.7.1.26). Catalysed by riboflavin kinase / FMN adenylyltransferase: ribF (BRAD285_6038).
(9) FMN => FAD. ATP + FMN <=> Diphosphate + FAD (R00161, EC 2.7.7.2). Catalysed by riboflavin kinase / FMN adenylyltransferase: ribF.

[Pimeloyl-ACP biosynthesis, BioC-BioH pathway, malonyl-ACP => pimeloyl-ACP (module M00572, partly present)]
(1) Malonyl-[acyl-carrier protein] => Malonyl-[acp] methyl ester. Reaction R09543. No gene is listed for this step.
(2) Malonyl-[acp] methyl ester => 3-Ketoglutaryl-[acp] methyl ester. Malonyl-[acp] methyl ester + Malonyl-[acyl-carrier protein] <=> 3-Ketoglutaryl-[acp] methyl ester + CO2 + Acyl-carrier protein (R10115, EC 2.3.1.179, 2.3.1.41). Catalysed by 3-oxoacyl-[acyl-carrier-protein] synthase I: fabB (BRAD285_7608); 3-oxoacyl-[acyl-carrier-protein] synthase II: fabF (BRAD285_4031), BRAD285_4473, fabF (BRAD285_4474).
(3) 3-Ketoglutaryl-[acp] methyl ester => 3-Hydroxyglutaryl-[acp] methyl ester. 3-Ketoglutaryl-[acp] methyl ester + NADPH + H+ <=> 3-Hydroxyglutaryl-[acp] methyl ester + NADP+ (R10116, EC 1.1.1.100). Catalysed by 3-oxoacyl-[acyl-carrier protein] reductase: BRAD285_0121, BRAD285_0598, BRAD285_0600, BRAD285_2924, fabG (BRAD285_4034), BRAD285_6227, BRAD285_6332, BRAD285_6564.
(4) 3-Hydroxyglutaryl-[acp] methyl ester => Enoylglutaryl-[acp] methyl ester. 3-Hydroxyglutaryl-[acp] methyl ester <=> Enoylglutaryl-[acp] methyl ester + H2O (R10117, EC 4.2.1.59). Catalysed by 3-hydroxyacyl-[acyl-carrier-protein] dehydratase: fabZ (BRAD285_3244), BRAD285_4472.
(5) Enoylglutaryl-[acp] methyl ester => Glutaryl-[acp] methyl ester. Enoylglutaryl-[acp] methyl ester + NADPH + H+ <=> Glutaryl-[acp] methyl ester + NADP+ (R10118, EC 1.3.1.10). Catalysed by enoyl-[acyl-carrier protein] reductase I: fabI (BRAD285_5104), fabI (BRAD285_7609).
(6) Glutaryl-[acp] methyl ester => 3-Ketopimeloyl-[acp] methyl ester. Glutaryl-[acp] methyl ester + Malonyl-[acyl-carrier protein] <=> 3-Ketopimeloyl-[acp] methyl ester + CO2 + Acyl-carrier protein (R10119, EC 2.3.1.179, 2.3.1.41). Catalysed by 3-oxoacyl-[acyl-carrier-protein] synthase I: fabB; 3-oxoacyl-[acyl-carrier-protein] synthase II: fabF, BRAD285_4473.
(7) 3-Ketopimeloyl-[acp] methyl ester => 3-Hydroxypimeloyl-[acp] methyl ester. 3-Ketopimeloyl-[acp] methyl ester + NADPH + H+ <=> 3-Hydroxypimeloyl-[acp] methyl ester + NADP+ (R10120, EC 1.1.1.100). Catalysed by 3-oxoacyl-[acyl-carrier protein] reductase: BRAD285_0121, BRAD285_0598, BRAD285_0600, BRAD285_2924, fabG, BRAD285_6227, BRAD285_6332, BRAD285_6564.
(8) 3-Hydroxypimeloyl-[acp] methyl ester => Enoylpimeloyl-[acp] methyl ester. 3-Hydroxypimeloyl-[acp] methyl ester <=> Enoylpimeloyl-[acp] methyl ester + H2O (R10121, EC 4.2.1.59). Catalysed by 3-hydroxyacyl-[acyl-carrier-protein] dehydratase: fabZ, BRAD285_4472.
(9) Enoylpimeloyl-[acp] methyl ester => Pimeloyl-[acyl-carrier protein] methyl ester. Enoylpimeloyl-[acp] methyl ester + NADPH + H+ <=> Pimeloyl-[acyl-carrier protein] methyl ester + NADP+ (R10122, EC 1.3.1.10). Catalysed by enoyl-[acyl-carrier protein] reductase I: fabI.
(10) Pimeloyl-[acyl-carrier protein] methyl ester => Pimeloyl-[acyl-carrier protein]. Reaction R09725. No gene is listed for this step.

[De novo pyrimidine biosynthesis, glutamine (+ PRPP) => UMP (module M00051, partly present)]
(1) L-Glutamine => Carbamoyl phosphate. 2 ATP + L-Glutamine + HCO3- + H2O <=> 2 ADP + Orthophosphate + L-Glutamate + Carbamoyl phosphate (R00575, EC 6.3.5.5). Catalysed by carbamoyl-phosphate synthase large subunit: carB (BRAD285_0793); carbamoyl-phosphate synthase small subunit: carA (BRAD285_0805).
(2) Carbamoyl phosphate => N-Carbamoyl-L-aspartate. Carbamoyl phosphate + L-Aspartate <=> Orthophosphate + N-Carbamoyl-L-aspartate (R01397, EC 2.1.3.2). Catalysed by aspartate carbamoyltransferase catalytic subunit: pyrB (BRAD285_4271).
(3) N-Carbamoyl-L-aspartate => (S)-Dihydroorotate. (S)-Dihydroorotate + H2O <=> N-Carbamoyl-L-aspartate (R01993, EC 3.5.2.3). Catalysed by dihydroorotase: pyrC (BRAD285_4272), BRAD285_5122, BRAD285_5240.
(4) (S)-Dihydroorotate => Orotate. (S)-Dihydroorotate + Quinone <=> Orotate + Hydroquinone (R01868, EC 1.3.5.2). Catalysed by dihydroorotate dehydrogenase: pyrD (BRAD285_6813).
(5) Orotate + 5-Phospho-alpha-D-ribose 1-diphosphate => Orotidine 5'-phosphate. Orotidine 5'-phosphate + Diphosphate <=> Orotate + 5-Phospho-alpha-D-ribose 1-diphosphate (R01870, EC 2.4.2.10). Catalysed by orotate phosphoribosyltransferase: pyrE (BRAD285_0243).
(6) Orotidine 5'-phosphate => UMP. Orotidine 5'-phosphate <=> UMP + CO2 (R00965, EC 4.1.1.23). Catalysed by orotidine-5'-phosphate decarboxylase: pyrF (BRAD285_7434).

[NAD biosynthesis, tryptophan => quinolinate => NAD (module M00912, partly present)]
(1) L-Tryptophan => L-Formylkynurenine. L-Tryptophan + Oxygen <=> L-Formylkynurenine (R00678, EC 1.13.11.11). Catalysed by tryptophan 2,3-dioxygenase: BRAD285_5871.
(2) L-Formylkynurenine => L-Kynurenine. L-Formylkynurenine + H2O <=> Formate + L-Kynurenine (R01959, EC 3.5.1.9). Catalysed by arylformamidase: BRAD285_1001, BRAD285_5870.
(3) L-Kynurenine => 3-Hydroxy-L-kynurenine. Reaction R01960. No gene is listed for this step.
(4) 3-Hydroxy-L-kynurenine => 3-Hydroxyanthranilate. 3-Hydroxy-L-kynurenine + H2O <=> 3-Hydroxyanthranilate + L-Alanine (R02668, EC 3.7.1.3). Catalysed by kynureninase: BRAD285_5872.
(5) 3-Hydroxyanthranilate => 2-Amino-3-carboxymuconate semialdehyde. Reaction R02665. No gene is listed for this step.
(6) 2-Amino-3-carboxymuconate semialdehyde => Quinolinate. Quinolinate + H2O <=> 2-Amino-3-carboxymuconate semialdehyde (R04293). Non-enzymatic.
(7) Quinolinate => Nicotinate D-ribonucleotide. Reaction R03348 (nadC), as in step 3 of module M00115.
(8) Nicotinate D-ribonucleotide => Deamino-NAD+. Reaction R03005 (BRAD285_7212), as in step 4 of module M00115.
(9) Deamino-NAD+ => NAD+. Reaction R00189 (BRAD285_4501), as in step 5 of module M00115.

[Thiamine biosynthesis, prokaryotes, AIR (+ DXP/glycine) => TMP/TPP (module M00895, partly present)]
(1) Sulfur-carrier protein => Adenylyl-[sulfur-carrier protein]. Reaction R07459. No gene is listed for this step.
(2) Adenylyl-[sulfur-carrier protein] => Thiocarboxy-[sulfur-carrier protein]. Reaction R07461. No gene is listed for this step.
(3) New starting compound: Glycine => Iminoglycine. Glycine + Oxygen <=> Iminoglycine + Hydrogen peroxide (R07463, EC 1.4.3.19). Catalysed by glycine oxidase: thiO (BRAD285_5678).
(4) 1-Deoxy-D-xylulose 5-phosphate + Iminoglycine + Thiocarboxy-[sulfur-carrier protein] => 2-[(2R,5Z)-2-Carboxy-4-methylthiazol-5(2H)-ylidene]ethyl phosphate. 1-Deoxy-D-xylulose 5-phosphate + Iminoglycine + Thiocarboxy-[sulfur-carrier protein] <=> 2-[(2R,5Z)-2-Carboxy-4-methylthiazol-5(2H)-ylidene]ethyl phosphate + Sulfur-carrier protein + 2 H2O (R10247, EC 2.8.1.10). Catalysed by thiazole synthase: thiG (BRAD285_5680).
(5) 2-[(2R,5Z)-2-Carboxy-4-methylthiazol-5(2H)-ylidene]ethyl phosphate => 2-(2-Carboxy-4-methylthiazol-5-yl)ethyl phosphate. Reaction R09977. No gene is listed for this step.
(6) New starting compound: Aminoimidazole ribotide => 4-Amino-2-methyl-5-(phosphooxymethyl)pyrimidine. Aminoimidazole ribotide + S-Adenosyl-L-methionine <=> 4-Amino-2-methyl-5-(phosphooxymethyl)pyrimidine + 5'-Deoxyadenosine + L-Methionine + Formate + CO (R03472, EC 4.1.99.17). Catalysed by phosphomethylpyrimidine synthase: thiC (BRAD285_5682).
(7) 4-Amino-2-methyl-5-(phosphooxymethyl)pyrimidine => 4-Amino-5-hydroxymethyl-2-methylpyrimidine diphosphate. ATP + 4-Amino-2-methyl-5-(phosphooxymethyl)pyrimidine <=> ADP + 4-Amino-5-hydroxymethyl-2-methylpyrimidine diphosphate (R04509, EC 2.7.4.7). Catalysed by hydroxymethylpyrimidine/phosphomethylpyrimidine kinase: thiD (BRAD285_2098).
(8) 4-Amino-5-hydroxymethyl-2-methylpyrimidine diphosphate + 2-(2-Carboxy-4-methylthiazol-5-yl)ethyl phosphate => Thiamin monophosphate. 4-Amino-5-hydroxymethyl-2-methylpyrimidine diphosphate + 2-(2-Carboxy-4-methylthiazol-5-yl)ethyl phosphate <=> Thiamin monophosphate + Diphosphate + CO2 (R10712, EC 2.5.1.3). Catalysed by thiamine-phosphate pyrophosphorylase: BRAD285_0640, thiE (BRAD285_5681).
(9) Thiamin monophosphate => Thiamin diphosphate. ATP + Thiamin monophosphate <=> ADP + Thiamin diphosphate (R00617, EC 2.7.4.16). Catalysed by thiamine-monophosphate kinase: thiL (BRAD285_4181).

[Ubiquinone biosynthesis, prokaryotes, chorismate (+ polyprenyl-PP) => ubiquinol (module M00117, partly present)]
(1) Chorismate <=> 4-Hydroxybenzoate. Reaction R01302. No gene is listed for this step.
(2) 4-Hydroxybenzoate + all-trans-Polyprenyl diphosphate => 4-Hydroxy-3-polyprenylbenzoate. all-trans-Polyprenyl diphosphate + 4-Hydroxybenzoate <=> 4-Hydroxy-3-polyprenylbenzoate + Diphosphate (R05000, EC 2.5.1.39). Catalysed by 4-hydroxybenzoate polyprenyltransferase: ubiA (BRAD285_6074).
(3) 4-Hydroxy-3-polyprenylbenzoate => 2-Polyprenylphenol. Reaction R04985. No gene is listed for this step.
(4) 2-Polyprenylphenol => 2-Polyprenyl-6-hydroxyphenol. Reaction R08768. No gene is listed for this step.
(5) 2-Polyprenyl-6-hydroxyphenol => 2-Polyprenyl-6-methoxyphenol. 2-Polyprenyl-6-hydroxyphenol + S-Adenosyl-L-methionine <=> 2-Polyprenyl-6-methoxyphenol + S-Adenosyl-L-homocysteine (R08769, EC 2.1.1.222). Catalysed by 2-polyprenyl-6-hydroxyphenyl methylase / 3-demethylubiquinone-9 3-methyltransferase: ubiG (BRAD285_0043), ubiG (BRAD285_6684).
(6) 2-Polyprenyl-6-methoxyphenol => 2-Methoxy-6-all-trans-polyprenyl-1,4-benzoquinol. 2-Polyprenyl-6-methoxyphenol + Oxygen <=> 2-Methoxy-6-all-trans-polyprenyl-1,4-benzoquinol + H2O (R12658, EC 1.14.13.-). Catalysed by 2-octaprenyl-6-methoxyphenol hydroxylase: putative FAD-dependent monoxygenase (BRAD285_3592), BRAD285_7336.
(7) 2-Methoxy-6-all-trans-polyprenyl-1,4-benzoquinol => 5-Methoxy-2-methyl-3-(all-trans-polyprenyl)benzene-1,4-diol. S-Adenosyl-L-methionine + 2-Methoxy-6-all-trans-polyprenyl-1,4-benzoquinol <=> S-Adenosyl-L-homocysteine + 5-Methoxy-2-methyl-3-(all-trans-polyprenyl)benzene-1,4-diol (R09737, EC 2.1.1.201). Catalysed by demethylmenaquinone methyltransferase / 2-methoxy-6-polyprenyl-1,4-benzoquinol methylase: ubiE (BRAD285_7595).
(8) 5-Methoxy-2-methyl-3-(all-trans-polyprenyl)benzene-1,4-diol => 3-Demethylubiquinol. Reaction R12067. No gene is listed for this step.
(9) 3-Demethylubiquinol => Ubiquinol. S-Adenosyl-L-methionine + 3-Demethylubiquinol <=> S-Adenosyl-L-homocysteine + Ubiquinol (R12657, EC 2.1.1.64). Catalysed by 2-polyprenyl-6-hydroxyphenyl methylase / 3-demethylubiquinone-9 3-methyltransferase: ubiG.

[Pyridoxal phosphate biosynthesis, erythrose-4P => pyridoxal-P (module M00124, partly present)]
(1) D-Erythrose 4-phosphate <=> 4-Phospho-D-erythronate. Reaction R01825. No gene is listed for this step.
(2) 4-Phospho-D-erythronate <=> 2-Oxo-3-hydroxy-4-phosphobutanoate. Reaction R04210. No gene is listed for this step.
(3) 2-Oxo-3-hydroxy-4-phosphobutanoate <=> O-Phospho-4-hydroxy-L-threonine. O-Phospho-4-hydroxy-L-threonine + 2-Oxoglutarate <=> 2-Oxo-3-hydroxy-4-phosphobutanoate + L-Glutamate (R05085, EC 2.6.1.52). Catalysed by phosphoserine aminotransferase: serC (BRAD285_5914).
(4) O-Phospho-4-hydroxy-L-threonine => 2-Amino-3-oxo-4-phosphonooxybutyrate. O-Phospho-4-hydroxy-L-threonine + NAD+ <=> 2-Amino-3-oxo-4-phosphonooxybutyrate + NADH + H+ (R05681, EC 1.1.1.262). Catalysed by 4-hydroxythreonine-4-phosphate dehydrogenase: pdxA (BRAD285_4022).
(5) 2-Amino-3-oxo-4-phosphonooxybutyrate => 3-Amino-2-oxopropyl phosphate. 2-Amino-3-oxo-4-phosphonooxybutyrate <=> 3-Amino-2-oxopropyl phosphate + CO2 (R07406, EC 1.1.1.262). Catalysed by 4-hydroxythreonine-4-phosphate dehydrogenase: pdxA.
(6) 3-Amino-2-oxopropyl phosphate => Pyridoxine phosphate. 3-Amino-2-oxopropyl phosphate + 1-Deoxy-D-xylulose 5-phosphate <=> Pyridoxine phosphate + Orthophosphate + 2 H2O (R05838, EC 2.6.99.2). Catalysed by pyridoxine 5-phosphate synthase: pdxJ (BRAD285_4230).
(7) Pyridoxine phosphate => Pyridoxal phosphate. Pyridoxine phosphate + Oxygen <=> Hydrogen peroxide + Pyridoxal phosphate (R00278, EC 1.4.3.5). Catalysed by pyridoxamine 5'-phosphate oxidase: pdxH (BRAD285_5110).

[C1-unit interconversion, prokaryotes (module M00140, partly present)]
(1) Tetrahydrofolate => 5,10-Methylenetetrahydrofolate. 5,10-Methylenetetrahydrofolate + Glycine + H2O <=> Tetrahydrofolate + L-Serine (R00945, EC 2.1.2.1). Catalysed by glycine hydroxymethyltransferase: glyA (BRAD285_4187).
(2) 5,10-Methylenetetrahydrofolate <=> 5,10-Methenyltetrahydrofolate. 5,10-Methylenetetrahydrofolate + NADP+ <=> 5,10-Methenyltetrahydrofolate + NADPH (R01220, EC 1.5.1.5). Catalysed by methylenetetrahydrofolate dehydrogenase (NADP+) / methenyltetrahydrofolate cyclohydrolase: folD (BRAD285_7562).
(3) 5,10-Methenyltetrahydrofolate <=> 10-Formyltetrahydrofolate. 5,10-Methenyltetrahydrofolate + H2O <=> 10-Formyltetrahydrofolate + H+ (R01655, EC 3.5.4.9). Catalysed by methylenetetrahydrofolate dehydrogenase (NADP+) / methenyltetrahydrofolate cyclohydrolase: folD.
(4) 10-Formyltetrahydrofolate => Tetrahydrofolate. Reaction R00943. No gene is listed for this step.

[Pantothenate biosynthesis, valine/L-aspartate => pantothenate (module M00119, partly present)]
(1) L-Valine <=> 3-Methyl-2-oxobutanoic acid. L-Valine + 2-Oxoglutarate <=> 3-Methyl-2-oxobutanoic acid + L-Glutamate (R01214, EC 2.6.1.42). Catalysed by branched-chain amino acid aminotransferase: BRAD285_6009, BRAD285_7046.
(2) 3-Methyl-2-oxobutanoic acid => 2-Dehydropantoate. Reaction R01226. No gene is listed for this step.
(3) 2-Dehydropantoate => (R)-Pantoate. (R)-Pantoate + NADP+ <=> 2-Dehydropantoate + NADPH + H+ (R02472, EC 1.1.1.169). Catalysed by 2-dehydropantoate 2-reductase: BRAD285_3014, panE (BRAD285_7322).
(4) New starting compound: L-Aspartate => beta-Alanine. Reaction R00489. No gene is listed for this step.
(5) (R)-Pantoate + beta-Alanine => Pantothenate. ATP + (R)-Pantoate + beta-Alanine <=> AMP + Diphosphate + Pantothenate (R02473, EC 6.3.2.1). Catalysed by pantoate--beta-alanine ligase: panC (BRAD285_4330).

[Further reactions]
- Demethylmenaquinol => Menaquinol. Demethylmenaquinol + S-Adenosyl-L-methionine <=> Menaquinol + S-Adenosyl-L-homocysteine (R09736, EC 2.1.1.163). Catalysed by demethylmenaquinone methyltransferase / 2-methoxy-6-polyprenyl-1,4-benzoquinol methylase: ubiE.
- Coproporphyrin III => Fe-coproporphyrin III. Fe-coproporphyrin III + 2 H+ <=> Coproporphyrin III + Fe2+ (R11329, EC 4.99.1.9). Catalysed by protoporphyrin/coproporphyrin ferrochelatase: hemH.
- D-Mannose 1-phosphate => GDP-mannose. GTP + D-Mannose 1-phosphate <=> Diphosphate + GDP-mannose (R00885, EC 2.7.7.13). Catalysed by mannose-1-phosphate guanylyltransferase: BRAD285_2066.
- Glycine => 5-Aminolevulinate. Succinyl-CoA + Glycine <=> 5-Aminolevulinate + CoA + CO2 (R00830, EC 2.3.1.37). Catalysed by 5-aminolevulinate synthase: hemA (BRAD285_3726), hemA (BRAD285_5750), hemA (BRAD285_6737).
- Sirohydrochlorin => Siroheme. Siroheme + 2 H+ <=> Fe2+ + Sirohydrochlorin (R02864, EC 4.99.1.4). Catalysed by uroporphyrin-III C-methyltransferase / precorrin-2 dehydrogenase / sirohydrochlorin ferrochelatase: cysG.
- D-Glucose 1-phosphate => UDP-glucose. UTP + D-Glucose 1-phosphate <=> Diphosphate + UDP-glucose (R00289, EC 2.7.7.9). Catalysed by UTP--glucose-1-phosphate uridylyltransferase: ExoN (BRAD285_0605).
- UDP-glucose => UDP-glucuronate. UDP-glucose + H2O + 2 NAD+ <=> UDP-glucuronate + 2 NADH + 2 H+ (R00286, EC 1.1.1.22). Catalysed by UDPglucose 6-dehydrogenase: rkpK (BRAD285_0251).
- L-Gulonate => L-Gulono-1,4-lactone. L-Gulono-1,4-lactone + H2O <=> L-Gulonate (R02933, EC 3.1.1.17). Catalysed by gluconolactonase: BRAD285_1543, BRAD285_2486, BRAD285_3508, BRAD285_4754, BRAD285_4864, BRAD285_5841.
- 3-Aminopropanal => beta-Alanine. 3-Aminopropanal + NAD+ + H2O <=> beta-Alanine + NADH + H+ (R00904, EC 1.2.1.3). Catalysed by aldehyde dehydrogenase (NAD+): BRAD285_1084, BRAD285_2770, xylC (BRAD285_2913), BRAD285_3199, BRAD285_4865.
- 8-Amino-7-(carboxyamino)nonanoate => Dethiobiotin. 8-Amino-7-(carboxyamino)nonanoate + ATP <=> Dethiobiotin + ADP + Orthophosphate (R12934, EC 6.3.3.3). Catalysed by dethiobiotin synthetase: bioD.
- Phylloquinone => Phylloquinol. Phylloquinone + NADH + H+ <=> Phylloquinol + NAD+ (R03816, EC 1.6.5.2). Catalysed by NAD(P)H dehydrogenase (quinone): BRAD285_1617; NAD(P)H dehydrogenase (quinone): wrbA (BRAD285_6119).
- Heme => Heme O. Heme + H2O + trans,trans-Farnesyl diphosphate <=> Heme O + Diphosphate (R07411, EC 2.5.1.141). Catalysed by heme o synthase: coxE (BRAD285_6775).
- Heme O => Heme A. Heme O + H2O + 2 Acceptor <=> Heme A + 2 Reduced acceptor (R07412, EC 1.17.99.9). Catalysed by heme a synthase: ctaA (BRAD285_4136).
- GTP => 7,8-Dihydroneopterin 3'-triphosphate. GTP + H2O <=> 7,8-Dihydroneopterin 3'-triphosphate + Formate (R00424, EC 3.5.4.16). Catalysed by GTP cyclohydrolase IA: folE, BRAD285_4723.
- 7,8-Dihydroneopterin 3'-triphosphate => 6-Pyruvoyltetrahydropterin. 7,8-Dihydroneopterin 3'-triphosphate <=> 6-Pyruvoyltetrahydropterin + Triphosphate (R04286, EC 4.2.3.12). Catalysed by 6-pyruvoyltetrahydropterin/6-carboxytetrahydropterin synthase: ptpS (BRAD285_5316).
- 4-Methyl-5-(2-phosphooxyethyl)thiazole + 4-Amino-5-hydroxymethyl-2-methylpyrimidine diphosphate => Thiamin monophosphate. 4-Amino-5-hydroxymethyl-2-methylpyrimidine diphosphate + 4-Methyl-5-(2-phosphooxyethyl)thiazole <=> Diphosphate + Thiamin monophosphate (R03223, EC 2.5.1.3). Catalysed by thiamine-phosphate pyrophosphorylase: BRAD285_0640, thiE.
- Menaquinone => Menaquinol. Menaquinone + H+ + NADH <=> Menaquinol + NAD+ (R02964, EC 1.6.5.2). Catalysed by NAD(P)H dehydrogenase (quinone): BRAD285_1617; NAD(P)H dehydrogenase (quinone): wrbA.
- NAD+ => NADP+. ATP + NAD+ <=> ADP + NADP+ (R00104, EC 2.7.1.23). Catalysed by NAD+ kinase: BRAD285_2734.
- Dihydrofolate <=> Folate. Dihydrofolate + NAD+ <=> Folate + NADH + H+ (R02235, EC 1.5.1.3). Catalysed by dihydrofolate reductase: folA.
- Folate => Tetrahydrofolate. Tetrahydrofolate + 2 NAD+ <=> Folate + 2 NADH + 2 H+ (R00937, EC 1.5.1.3). Catalysed by dihydrofolate reductase: folA.
- Tetrahydrofolate <=> THF-L-glutamate. ATP + Tetrahydrofolate + L-Glutamate <=> ADP + Orthophosphate + THF-L-glutamate (R00942, EC 6.3.2.17). Catalysed by dihydrofolate synthase / folylpolyglutamate synthase: BRAD285_7351.
- Folate => Tetrahydrofolate. Tetrahydrofolate + 2 NADP+ <=> Folate + 2 NADPH + 2 H+ (R00940, EC 1.5.1.3). Catalysed by dihydrofolate reductase: folA.
- Dihydrofolate <=> Folate. Dihydrofolate + NADP+ <=> Folate + NADPH + H+ (R02236, EC 1.5.1.3). Catalysed by dihydrofolate reductase: folA.
- UDP-glucuronate <=> UDP-D-galacturonate (R01385, EC 5.1.3.6). Catalysed by UDP-glucuronate 4-epimerase: putative nucleotide sugar epimerase (BRAD285_2077).
- 4-Amino-5-hydroxymethyl-2-methylpyrimidine => 4-Amino-2-methyl-5-(phosphooxymethyl)pyrimidine. ATP + 4-Amino-5-hydroxymethyl-2-methylpyrimidine <=> ADP + 4-Amino-2-methyl-5-(phosphooxymethyl)pyrimidine (R03471, EC 2.7.1.49). Catalysed by hydroxymethylpyrimidine/phosphomethylpyrimidine kinase: thiD.
- Enzyme N6-(dihydrolipoyl)lysine <=> Enzyme N6-(lipoyl)lysine. Enzyme N6-(dihydrolipoyl)lysine + NAD+ <=> Enzyme N6-(lipoyl)lysine + NADH + H+ (R07618, EC 1.8.1.4). Catalysed by dihydrolipoyl dehydrogenase: lpD (BRAD285_3295), lpd (BRAD285_7233).
- L-Methionine => S-Adenosyl-L-methionine. Orthophosphate + Diphosphate + S-Adenosyl-L-methionine <=> ATP + L-Methionine + H2O (R00177, EC 2.5.1.6). Catalysed by S-adenosylmethionine synthetase: metK (BRAD285_1993).
- Nicotinamide => Nicotinate. Nicotinamide + H2O <=> Nicotinate + Ammonia (R01268, EC 3.5.1.19). Catalysed by nicotinamidase/pyrazinamidase: pncA (BRAD285_5156).
- Nicotinate => Nicotinate D-ribonucleotide. Nicotinate D-ribonucleotide + Diphosphate + ADP + Orthophosphate <=> Nicotinate + 5-Phospho-alpha-D-ribose 1-diphosphate + ATP + H2O + H+ (R01724, EC 6.3.4.21). Catalysed by nicotinate phosphoribosyltransferase: pncB (BRAD285_7326).
- Cob(I)alamin => Cobamide coenzyme. ATP + Cob(I)alamin <=> Triphosphate + Cobamide coenzyme (R01492, EC 2.5.1.17). Catalysed by cob(I)alamin adenosyltransferase: BRAD285_6403; cob(I)alamin adenosyltransferase: cobO.
- 3-(4-Hydroxyphenyl)pyruvate => Homogentisate. 3-(4-Hydroxyphenyl)pyruvate + Oxygen <=> Homogentisate + CO2 (R02521, EC 1.13.11.27). Catalysed by 4-hydroxyphenylpyruvate dioxygenase: hpd (BRAD285_7099).
- L-Cysteine => [Enzyme]-S-sulfanylcysteine. [Enzyme]-cysteine + L-Cysteine <=> [Enzyme]-S-sulfanylcysteine + L-Alanine (R07460, EC 2.8.1.7). Catalysed by cysteine desulfurase: nifS (BRAD285_1812), nifS (BRAD285_3783).
- Reduced FMN => Dimethylbenzimidazole. Reduced FMN + Oxygen <=> Dimethylbenzimidazole + D-Erythrose 4-phosphate + H2O (R09083, EC 1.13.11.79). Catalysed by 5,6-dimethylbenzimidazole synthase: bluB (BRAD285_2340).
- 7,8-Dihydrobiopterin => Tetrahydrobiopterin. Tetrahydrobiopterin + NADP+ <=> 7,8-Dihydrobiopterin + NADPH + H+ (R11765, EC 1.5.1.3). Catalysed by dihydrofolate reductase: folA.
- THF-polyglutamate <=> THF-polyglutamate. ATP + THF-polyglutamate(n) + L-Glutamate <=> ADP + Orthophosphate + THF-polyglutamate(n+1) (R04241, EC 6.3.2.17). Catalysed by dihydrofolate synthase / folylpolyglutamate synthase: BRAD285_7351.

[Modules complete in this genome]
- Tetrahydrofolate biosynthesis, GTP => THF (M00126)
- Adenine ribonucleotide biosynthesis, IMP => ADP,ATP (M00049)
- Pyrimidine ribonucleotide biosynthesis, UMP => UDP/UTP,CDP/CTP (M00052)
- NAD biosynthesis, aspartate => quinolinate => NAD (M00115)
- Glutathione biosynthesis, glutamate => glutathione (M00118)
- Coenzyme A biosynthesis, pantothenate => CoA (M00120)
- Cobalamin biosynthesis, cobyrinate a,c-diamide => cobalamin (M00122)
- Biotin biosynthesis, pimeloyl-ACP/CoA => biotin (M00123)
- Lipoic acid biosynthesis, plants and bacteria, octanoyl-ACP => dihydrolipoyl-E2/H (M00881)
- Molybdenum cofactor biosynthesis, GTP => molybdenum cofactor (M00880)
